# Monobactam biosynthesis - Acinetobacter baumannii SDF
KEGG pathway abm00261
Organism: Acinetobacter baumannii SDF (Prokaryotes > Bacteria > other Gammaproteobacteria > Acinetobacter)
Genes are placed on KEGG's reference pathway by orthology. The organism may not use every step.
Class: Metabolism > Biosynthesis of other secondary metabolites

[Reactions]
* L-Aspartate => 4-Phospho-L-aspartate. ATP + L-Aspartate <=> ADP + 4-Phospho-L-aspartate (R00480, EC 2.7.2.4). Catalysed by aspartate kinase: lysC (ABSDF1432).
* Sulfate => Adenylyl sulfate. ATP + Sulfate <=> Diphosphate + Adenylyl sulfate (R00529, EC 2.7.7.4). Catalysed by sulfate adenylyltransferase subunit 1: cysN (ABSDF2393); sulfate adenylyltransferase subunit 2: cysD (ABSDF2394).
* Pyruvate + L-Aspartate 4-semialdehyde => (2S,4S)-4-Hydroxy-2,3,4,5-tetrahydrodipicolinate. L-Aspartate 4-semialdehyde + Pyruvate <=> (2S,4S)-4-Hydroxy-2,3,4,5-tetrahydrodipicolinate + H2O (R10147, EC 4.3.3.7). Catalysed by 4-hydroxy-tetrahydrodipicolinate synthase: dapA (ABSDF3606).
* (2S,4S)-4-Hydroxy-2,3,4,5-tetrahydrodipicolinate => 2,3,4,5-Tetrahydrodipicolinate. 2,3,4,5-Tetrahydrodipicolinate + NAD+ + H2O <=> (2S,4S)-4-Hydroxy-2,3,4,5-tetrahydrodipicolinate + NADH + H+ (R04198, EC 1.17.1.8). Catalysed by 4-hydroxy-tetrahydrodipicolinate reductase: dapB (ABSDF3633).
* (2S,4S)-4-Hydroxy-2,3,4,5-tetrahydrodipicolinate => 2,3,4,5-Tetrahydrodipicolinate. 2,3,4,5-Tetrahydrodipicolinate + NADP+ + H2O <=> (2S,4S)-4-Hydroxy-2,3,4,5-tetrahydrodipicolinate + NADPH + H+ (R04199, EC 1.17.1.8). Catalysed by 4-hydroxy-tetrahydrodipicolinate reductase: dapB.

[Other genes on the map]
* asd (ABSDF3085): aspartate-semialdehyde dehydrogenase, NAD(P)-binding [K00133; EC 1.2.1.11]
